Path2Models BMID000000142746: Naphthalene degradation
Organism: Pseudomonas aeruginosa DK2
2 reactions and 2 genes.
The model assigns no subsystems; reactions are grouped by the KEGG pathway of their KEGG reaction, so a group may be only a fragment of its pathway. Arrows are two-way because the pipeline did not curate directions.

reaction | equation | compartment | EC | gene rule | PMID
1-hydroxymethylnaphthalene:NAD+ oxidoreductase | H(+) + NADH(2-) + 1-naphthaldehyde ⇌ (1-naphthyl)methanol + NAD(+) | intracellular | 1.1.1.1 | PADK2_06195 or PADK2_28870 | -
(2-naphthyl)methanol:NAD+ oxidoreductase | H(+) + NADH(2-) + 2-naphthaldehyde ⇌ (2-naphthyl)methanol + NAD(+) | intracellular | 1.1.1.1, 1.1.1.90 | PADK2_06195 or PADK2_28870 | -

Genes: PADK2_06195, PADK2_28870